Path2Models BMID000000141646: Taurine and hypotaurine metabolism
Organism: Petrotoga mobilis (strain DSM 10674 / SJ95)
4 reactions and 13 genes.
The model assigns no subsystems; reactions are grouped by the KEGG pathway of their KEGG reaction, so a group may be only a fragment of its pathway. Arrows are two-way because the pipeline did not curate directions.

reaction | equation | compartment | EC | gene rule | PMID
MNXR32818_i: L-glutamate:NAD+ oxidoreductase (deaminating) | H2O + NAD(+) + L-glutamate ⇌ H(+) + NADH(2-) + NH4(+) + 2-oxoglutarate | intracellular | 1.4.1.2, 1.4.1.3, 1.4.1.4 | Pmob_1583 or Pmob_1813 or Pmob_0313 or Pmob_1795 or Pmob_1817 or Pmob_1900 | -
MNXR4502_i: acetyl-CoA:phosphate acetyltransferase | CoA + acetyl phosphate(2-) ⇌ acetyl-CoA(4-) + phosphate | intracellular | 2.3.1.8 | Pmob_0842 or MetaCyc_GH51_872_MONOMER | -
MNXR59275_i: (5-L-glutamyl)-peptide:taurine 5-glutamyltransferase | taurine + (5-L-Glutamyl)-peptide ⇌ a peptide + 5-Glutamyl-taurine | intracellular | 2.3.2.2 | Pmob_0926 | -
MNXR390_i: ATP:acetate phosphotransferase | acetyl phosphate(2-) + ADP ⇌ acetate + ATP | intracellular | 2.7.2.1, 2.7.2.15 | Pmob_0647 or Pmob_0732 or MetaCyc_GH51_670_MONOMER or MetaCyc_GH51_757_MONOMER | -

Genes: Pmob_1583, Pmob_1813, Pmob_0313, Pmob_1795, Pmob_1817, Pmob_1900, Pmob_0842, MetaCyc_GH51_872_MONOMER, Pmob_0926, Pmob_0647, Pmob_0732, MetaCyc_GH51_670_MONOMER, MetaCyc_GH51_757_MONOMER